Reactions with no subsystem in Paenibacillus odorifer (part 1 of 2)
Subsystem of 189426.0 (lanl/friendlyNets), a genome-scale metabolic model of Paenibacillus odorifer. It holds 309 reactions and 275 genes.

1. FACOAL160(ISO), EC 6.2.1.3
   fa6 + ATP + CoA -> AMP + fa6coa + PPi  (cytosol)
   Genes: AIQ75858.1 or AIQ72855.1 or AIQ73837.1

2. (S,S)-Butane-2,3-diol:NAD+ oxidoreductase
   NAD + (S,S)-2,3-Butanediol <-> NADH + (S)-Acetoin + H+  (cytosol)
   Genes: AIQ74323.1

3. DNA replication
   -> DNA replication  (cytosol)
   Genes: ((AIQ75193.1 or AIQ75094.1) and AIQ71799.1 and AIQ77210.1 and AIQ73442.1 and AIQ76356.1 and AIQ75525.1 and AIQ71804.1 and (AIQ71848.1 or AIQ75482.1) and AIQ73973.1 and AIQ76046.1 and AIQ71805.1 and AIQ75526.1 and (AIQ73817.1 or AIQ71800.1) and AIQ74173.1 and AIQ71821.1 and (AIQ71912.1 or AIQ74267.1)) or AIQ75984.1 or AIQ75045.1 or AIQ72959.1

4. biomass
   0.00719528 Siroheme + 0.0251172 Phosphatidylglycerol dioctadecanoyl + 0.00309563 Stearoyllipoteichoic acid (n=24), linked, glucose substituted + 0.0251172 Stearoylcardiolipin (B. subtilis) + 0.00309563 tcam + 0.00309563 Stearoyllipoteichoic acid (n=24), linked, D-alanine substituted + 0.00719528 Cl- + 0.0116907 dGTP + 0.00719528 S-Adenosyl-L-methionine + 0.409331 Glycine + 0.176189 L-Phenylalanine + RNA transcription + Protein biosynthesis + 0.161028 L-Proline + 0.00719528 Calomide + 0.00719528 Mn2+ + 0.00719528 Tetrahydrofolate + 0.00719528 FAD + 0.0544956 L-Tryptophan + 0.0151845 TTP + 0.0424026 GTP + 0.00309563 glycerol teichoic acid (n=45), linked, unsubstituted + 0.11104 L-Tyrosine + 0.186842 L-Threonine + 0.00309563 Stearoyllipoteichoic acid (n=24), linked, unsubstituted + 0.267561 L-Alanine + 0.00719528 Sulfate + 0.0261242 CTP + 0.261005 L-Glutamine + 0.0251172 phosphatidylethanolamine dioctadecanoyl + 41.2914 ATP + 0.00719528 NADP + 0.056954 L-Cysteine + 0.00719528 Fe2+ + 0.00719528 BIOT + 0.193398 L-Arginine + 0.00719528 Heme + 0.00719528 Putrescine + 0.34746 L-Leucine + 0.00719528 UDP-N-acetylglucosamine + 0.00719528 CoA + 0.00719528 ACP + 0.00719528 Spermidine + 0.00309563 Stearoyllipoteichoic acid (n=24), linked, N-acetyl-D-glucosamine + 0.148326 L-Aspartate + 0.00719528 TPP + 0.00309563 glycerol teichoic acid (n=45), linked, D-ala substituted + 0.00719528 Mg + 0.00309563 Bactoprenyl diphosphate + 0.00719528 NAD + DNA replication + 0.261005 L-Glutamate + 0.00309563 Peptidoglycan polymer (n subunits) + 0.0151845 dATP + 0.00719528 FMN + 0.00719528 Ca2+ + 0.00719528 K+ + 0.216753 L-Serine + 0.00719528 GSH + 0.00719528 Zn2+ + 0.00719528 Menaquinone 8 + 0.307716 L-Valine + 0.148326 L-Asparagine + 41.257 H+ + 0.0819482 L-Histidine + 0.113498 L-Methionine + 0.0116907 dCTP + 0.00719528 Riboflavin + 0.270429 L-Isoleucine + 0.0282247 UTP + 0.00719528 5-Methyltetrahydrofolate + 0.00719528 fe3 + 0.323695 L-Lysine + 0.00719528 10-Formyltetrahydrofolate + 0.00309563 glycerol teichoic acid (n=45), linked, glucose substituted + 0.00719528 Ubiquinone-8 + 0.00719528 Co2+ + 0.00719528 Cu2+ + 0.00719528 Pyridoxal phosphate + 0.00719528 2-Demethylmenaquinone 8 -> Biomass + 0.00719528 Cobinamide + 41.2498 Phosphate + 0.00719528 apo-ACP + 0.00719528 Dimethylbenzimidazole + 41.257 ADP + 0.0123825 Peptidoglycan polymer (n-1 subunits) + 45.354 H2O + 0.184897 PPi  (cytosol)

5. Teichoic acid (glucose substituted) export, EC 3.6.3.40
   Prenol-45n teichoic acid-glucose substituted + Peptidoglycan polymer (n-1 subunits) <-> glycerol teichoic acid (n=45), linked, glucose substituted + H+ + Undecaprenylphosphate  (cytosol)
   Genes: AIQ76765.1 and AIQ76766.1

6. Teichoic acid (unsubstituted) export, EC 3.6.3.40
   Prenol-45n teichoic acid + Peptidoglycan polymer (n-1 subunits) <-> glycerol teichoic acid (n=45), linked, unsubstituted + H+ + Undecaprenylphosphate  (cytosol)
   Genes: AIQ76765.1 and AIQ76766.1

7. Teichoic acid (D-alanine substituted) export, EC 3.6.3.40
   Prenol-45n teichoic acid-alanine substituted + Peptidoglycan polymer (n-1 subunits) <-> glycerol teichoic acid (n=45), linked, D-ala substituted + H+ + Undecaprenylphosphate  (cytosol)
   Genes: AIQ76765.1 and AIQ76766.1

8. Peptidoglycan subunit synthesis
   Undecaprenyl-diphospho-N-acetylmuramoyl--N-acetylglucosamine-L-ala-D-glu-meso-2-6-diaminopimeloyl-D-ala-D-ala + Peptidoglycan polymer (n-1 subunits) <-> Bactoprenyl diphosphate + Peptidoglycan polymer (n subunits)  (cytosol)
   Genes: AIQ76744.1 or AIQ71900.1 or AIQ74822.1

9. aminopeptidase, EC 3.4.13.18
   gly-asp-L + H2O <-> L-Aspartate + Glycine  (cytosol)
   Genes: AIQ72924.1 or AIQ75335.1 or AIQ76686.1 or AIQ73827.1 or AIQ75359.1 or AIQ74734.1 or AIQ75659.1

10. Gly-Phe aminopeptidase, EC 3.4.11.2
   Gly-Phe + H2O <-> L-Phenylalanine + Glycine  (cytosol)
   Genes: AIQ72924.1 or AIQ75335.1 or AIQ76686.1 or AIQ73827.1 or AIQ75359.1 or AIQ74734.1 or AIQ75659.1

11. aminopeptidase, EC 3.4.13.18
   H2O + L-alanylglycine <-> L-Alanine + Glycine  (cytosol)
   Genes: AIQ72924.1 or AIQ75335.1 or AIQ76686.1 or AIQ73827.1 or AIQ75359.1 or AIQ74734.1 or AIQ75659.1

12. Gly-Try aminopeptidase, EC 3.4.11.2
   Gly-Tyr + H2O <-> L-Tyrosine + Glycine  (cytosol)
   Genes: AIQ72924.1 or AIQ75335.1 or AIQ76686.1 or AIQ73827.1 or AIQ75359.1 or AIQ74734.1 or AIQ75659.1

13. aminopeptidase, EC 3.4.13.18
   Gly-Gln + H2O <-> Glycine + L-Glutamine  (cytosol)
   Genes: AIQ72924.1 or AIQ75335.1 or AIQ76686.1 or AIQ73827.1 or AIQ75359.1 or AIQ74734.1 or AIQ75659.1

14. Gly-Cys aminopeptidase, EC 3.4.11.2
   Gly-Cys + H2O <-> Glycine + L-Cysteine  (cytosol)
   Genes: AIQ72924.1 or AIQ75335.1 or AIQ76686.1 or AIQ73827.1 or AIQ75359.1 or AIQ74734.1 or AIQ75659.1

15. methionyl aminopeptidase
   gly-glu-L + H2O <-> L-Glutamate + Glycine  (cytosol)
   Genes: AIQ72924.1 or AIQ75335.1 or AIQ76686.1 or AIQ73827.1 or AIQ75359.1 or AIQ74734.1 or AIQ75659.1

16. 10-Formyltetrahydrofolate:L-glutamate ligase (ADP-forming), EC 6.3.2.12, 6.3.2.17
   10-Formyltetrahydrofolate + ATP + L-Glutamate -> 10-Formyl-THF-L-glutamate + ADP + Phosphate + H+  (cytosol)
   Genes: (AIQ72012.1 or AIQ76167.1) and (AIQ72012.1 or AIQ76167.1)

17. methionyl aminopeptidase
   H2O + ala-L-glu-L <-> L-Glutamate + L-Alanine  (cytosol)
   Genes: AIQ72924.1 or AIQ75335.1 or AIQ76686.1 or AIQ73827.1 or AIQ75359.1 or AIQ74734.1 or AIQ75659.1

18. gamma-glutamyltranspeptidase family protein, EC 2.3.2.2
   L-Glutamate + H+ + L-3-Cyanoalanine -> gamma-Glutamyl-3-aminopropiononitrile + H2O + CO2  (cytosol)
   Genes: AIQ72938.1

19. methionyl aminopeptidase
   H2O + ala-L-Thr-L <-> L-Threonine + L-Alanine  (cytosol)
   Genes: AIQ72924.1 or AIQ75335.1 or AIQ76686.1 or AIQ73827.1 or AIQ75359.1 or AIQ74734.1 or AIQ75659.1

20. aminopeptidase, EC 3.4.13.18
   Ala-Gln + H2O <-> L-Alanine + L-Glutamine  (cytosol)
   Genes: AIQ72924.1 or AIQ75335.1 or AIQ76686.1 or AIQ73827.1 or AIQ75359.1 or AIQ74734.1 or AIQ75659.1

21. aminopeptidase, EC 3.4.13.18
   H2O + ala-L-asp-L <-> L-Alanine + L-Aspartate  (cytosol)
   Genes: AIQ72924.1 or AIQ75335.1 or AIQ76686.1 or AIQ73827.1 or AIQ75359.1 or AIQ74734.1 or AIQ75659.1

22. aminopeptidase, EC 3.4.13.18
   Ala-His + H2O <-> L-Alanine + L-Histidine  (cytosol)
   Genes: AIQ72924.1 or AIQ75335.1 or AIQ76686.1 or AIQ73827.1 or AIQ75359.1 or AIQ74734.1 or AIQ75659.1

23. methionyl aminopeptidase
   met-L-ala-L + H2O + H+ <-> L-Alanine + L-Methionine  (cytosol)
   Genes: AIQ72924.1 or AIQ75335.1 or AIQ76686.1 or AIQ73827.1 or AIQ75359.1 or AIQ74734.1 or AIQ75659.1

24. L-methionine:thioredoxin-disulfide S-oxidoreductase [L-methionine (R)-S-oxide-forming], EC 1.8.4.14
   H2O + L-Methionine + trdox <-> L-Methionine (R)-S-oxide + trdrd  (cytosol)
   Genes: AIQ72315.1

25. O3-acetyl-L-serine:thiosulfate 2-amino-2-carboxyethyltransferase (reducing, L-cysteine-forming), EC 2.5.1.47, 2.5.1.49
   H2S2O3 + O-Acetyl-L-serine + trdrd -> Sulfite + Acetate + H+ + L-Cysteine + trdox  (cytosol)
   Genes: AIQ74325.1 or AIQ73800.1 or AIQ71866.1

26. O-Succinyl-L-homoserine succinate-lyase (adding cysteine), EC 2.5.1.48
   Cystathionine + Succinate + H+ <-> L-Cysteine + O-Succinyl-L-homoserine  (cytosol)
   Genes: AIQ73281.1

27. AMP,sulfite:thioredoxin-disulfide oxidoreductase(adenosine-5'-phosphosulfate-forming), EC 1.8.4.10
   APS + trdrd -> AMP + H+ + Sulfite + trdox  (cytosol)
   Genes: AIQ76675.1

28. hydrogen peroxide reductase (thioredoxin), EC 1.11.1.-
   H2O2 + trdrd -> 2 H2O + trdox  (cytosol)
   Genes: AIQ72350.1

29. aminopeptidase, EC 3.4.13.18
   H2O + Gly-Met <-> Glycine + L-Methionine  (cytosol)
   Genes: AIQ72924.1 or AIQ75335.1 or AIQ76686.1 or AIQ73827.1 or AIQ75359.1 or AIQ74734.1 or AIQ75659.1

30. Gly-Leu aminopeptidase, EC 3.4.11.2
   Gly-Leu + H2O <-> Glycine + L-Leucine  (cytosol)
   Genes: AIQ72924.1 or AIQ75335.1 or AIQ76686.1 or AIQ73827.1 or AIQ75359.1 or AIQ74734.1 or AIQ75659.1

31. methionyl aminopeptidase
   H2O + gly-asn-L <-> Glycine + L-Asparagine  (cytosol)
   Genes: AIQ72924.1 or AIQ75335.1 or AIQ76686.1 or AIQ73827.1 or AIQ75359.1 or AIQ74734.1 or AIQ75659.1

32. Lysophospholipase L1 (2-acylglycerophosphoethanolamine, n-C16:1) (periplasm), EC 3.1.1.5
   1-Acyl-sn-glycero-3-phosphoethanolamine hexadec-9-enoyl + H2O <-> Glycerophosphoethanolamine + hexadecenoate + H+  (cytosol)
   Genes: AIQ72890.1

33. Lysophospholipase L2 (2-acylglycerophosphoethanolamine, n-C12:0), EC 3.1.1.5
   2-Acyl-sn-glycero-3-phosphoethanolamine dodecanoyl + H2O <-> H+ + Glycerophosphoethanolamine + ddca  (cytosol)
   Genes: AIQ72890.1

34. Lysophospholipase L1 (2-acylglycerophosphoethanolamine, n-C18:1) (periplasm), EC 3.1.1.5
   L-2-Lysophosphatidylethanolamine + H2O <-> H+ + Glycerophosphoethanolamine + octadecenoate  (cytosol)
   Genes: AIQ72890.1

35. Lysophospholipase L2 (2-acylglycerophosphoethanolamine, n-C16:0), EC 3.1.1.5
   2-Acyl-sn-glycero-3-phosphoethanolamine (n-C16:0) + H2O <-> Palmitate + H+ + Glycerophosphoethanolamine  (cytosol)
   Genes: AIQ72890.1

36. Lysophospholipase L1 (2-acylglycerophosphotidate, n-C16:0) (periplasm), EC 3.1.1.5
   1-hexadecanoyl-sn-glycerol 3-phosphate + H2O <-> 2 H+ + Glycerol-3-phosphate + Palmitate  (cytosol)
   Genes: AIQ72890.1

37. isopentadecanoyl-CDPdiacylglycerol:sn-glycerol-3-phosphate 3-phosphatidyltransferase, EC 2.7.8.5
   Glycerol-3-phosphate + CDP-1,2-diisopentadecanoylglycerol <-> Diisopentadecanoylphosphatidylglycerophosphate + CMP  (cytosol)
   Genes: AIQ75013.1

38. Lysophospholipase L2 (2-acylglycerophosphotidate, n-C12:0), EC 3.1.1.5
   2-dodecanoyl-sn-glycerol 3-phosphate + H2O <-> ddca + 2 H+ + Glycerol-3-phosphate  (cytosol)
   Genes: AIQ72890.1

39. Lysophospholipase L1 (2-acylglycerophosphotidate, n-C12:0) (periplasm), EC 3.1.1.5
   1-dodecanoyl-sn-glycerol 3-phosphate + H2O <-> H+ + Glycerol-3-phosphate + ddca  (cytosol)
   Genes: AIQ72890.1

40. Lysophospholipase L2 (2-acylglycerophosphotidate, n-C18:1), EC 3.1.1.5
   2-octadec-11-enoyl-sn-glycerol 3-phosphate + H2O <-> octadecenoate + 2 H+ + Glycerol-3-phosphate  (cytosol)
   Genes: AIQ72890.1

41. Lysophospholipase L1 (2-acylglycerophosphotidate, n-C18:1) (periplasm), EC 3.1.1.5
   1-octadec-11-enoyl-sn-glycerol 3-phosphate + H2O <-> 2 H+ + Glycerol-3-phosphate + octadecenoate  (cytosol)
   Genes: AIQ72890.1

42. anteisopentadecanoyl-CDPdiacylglycerol:sn-glycerol-3-phosphate 3-phosphatidyltransferase, EC 2.7.8.5
   Glycerol-3-phosphate + CDP-1,2-dianteisopentadecanoylglycerol <-> Dianteisopentadecanoylphosphatidylglycerophosphate + CMP  (cytosol)
   Genes: AIQ75013.1

43. Phosphatidylglycerol synthase (n-C16:0), EC 2.7.8.5
   CDP-1,2-dihexadecanoylglycerol + Glycerol-3-phosphate <-> Phosphatidylglycerophosphate dihexadecanoyl + CMP  (cytosol)
   Genes: AIQ75013.1

44. Phosphatidylglycerol synthase (n-C18:1), EC 2.7.8.5
   CDP-1,2-dioctadec-11-enoylglycerol + Glycerol-3-phosphate <-> Phosphatidylglycerophosphate dioctadec-11-enoyl + CMP  (cytosol)
   Genes: AIQ75013.1

45. Lysophospholipase L2 (2-acylglycerophosphotidate, n-C18:0), EC 3.1.1.5
   2-octadecanoyl-sn-glycerol 3-phosphate + H2O <-> ocdca + 2 H+ + Glycerol-3-phosphate  (cytosol)
   Genes: AIQ72890.1

46. Lysophospholipase L1 (2-acylglycerophosphotidate, n-C18:0) (periplasm), EC 3.1.1.5
   1-octadecanoyl-sn-glycerol 3-phosphate + H2O <-> H+ + Glycerol-3-phosphate + ocdca  (cytosol)
   Genes: AIQ72890.1

47. isohexadecanoyl-CDPdiacylglycerol:sn-glycerol-3-phosphate 3-phosphatidyltransferase, EC 2.7.8.5
   Glycerol-3-phosphate + CDP-1,2-diisohexadecanoylglycerol <-> Diisohexadecanoylphosphatidylglycerophosphate + CMP  (cytosol)
   Genes: AIQ75013.1

48. Lysophospholipase L2 (2-acylglycerophosphotidate, n-C16:1), EC 3.1.1.5
   2-hexadec-9-enoyl-sn-glycerol 3-phosphate + H2O <-> 2 H+ + Glycerol-3-phosphate + hexadecenoate  (cytosol)
   Genes: AIQ72890.1

49. glycerol-3-phosphate acyltransferase (C12:0), EC 2.3.1.15
   Glycerol-3-phosphate + Dodecanoyl-ACP -> ACP + 1-dodecanoyl-sn-glycerol 3-phosphate  (cytosol)
   Genes: AIQ74170.1

50. acyl-[acyl-carrier-protein] synthetase  (n-C16:1), EC 6.2.1.20
   ATP + ACP + hexadecenoate -> Hexadecenoyl-ACP + PPi + AMP + 2 H+  (cytosol)
   Genes: AIQ74170.1

51. laurate-[acyl-carrier-protein] ligase, EC 6.2.1.20
   ATP + ddca + ACP -> PPi + AMP + H+ + Dodecanoyl-ACP  (cytosol)
   Genes: AIQ74170.1

52. acyl-[acyl-carrier-protein] synthetase  (n-C14:1), EC 6.2.1.20
   ATP + ACP + tetradecenoate -> PPi + AMP + 2 H+ + Tetradecenoyl-ACP  (cytosol)
   Genes: AIQ74170.1

53. glycerol-3-phosphate acyltransferase (C14:1), EC 2.3.1.15
   Tetradecenoyl-ACP + 2 H+ + Glycerol-3-phosphate -> ACP + 1-tetradec-7-enoyl-sn-glycerol 3-phosphate  (cytosol)
   Genes: AIQ74170.1

54. Lysophospholipase L1 (2-acylglycerophosphotidate, n-C14:1) (periplasm), EC 3.1.1.5
   1-tetradec-7-enoyl-sn-glycerol 3-phosphate + H2O -> tetradecenoate + 2 H+ + Glycerol-3-phosphate  (cytosol)
   Genes: AIQ72890.1

55. Phosphatidylglycerol synthase (n-C18:0), EC 2.7.8.5
   Glycerol-3-phosphate + CDP-1,2-dioctadecanoylglycerol <-> Phosphatidylglycerophosphate dioctadecanoyl + CMP  (cytosol)
   Genes: AIQ75013.1

56. phosphatidylglycerol phosphate phosphatase (n-C18:0), EC 3.1.3.27
   H2O + Phosphatidylglycerophosphate dioctadecanoyl -> Phosphate + H+ + Phosphatidylglycerol dioctadecanoyl  (cytosol)

57. stearoyl-cardiolipin synthase
   2 Phosphatidylglycerol dioctadecanoyl -> Glycerol + Stearoylcardiolipin (B. subtilis)  (cytosol)

58. Lysophospholipase L2 (2-acylglycerophosphotidate, n-C16:0), EC 3.1.1.5
   2-hexadecanoyl-sn-glycerol 3-phosphate + H2O <-> 2 H+ + Glycerol-3-phosphate + Palmitate  (cytosol)
   Genes: AIQ72890.1

59. Phosphatidylglycerol synthase (n-C14:1), EC 2.7.8.5
   Glycerol-3-phosphate + CDP-1,2-ditetradec-7-enoylglycerol <-> Phosphatidylglycerophosphate ditetradec-7-enoyl + CMP  (cytosol)
   Genes: AIQ75013.1

60. Lysophospholipase L2 (2-acylglycerophosphotidate, n-C14:0), EC 3.1.1.5
   2-tetradecanoyl-sn-glycerol 3-phosphate + H2O <-> 2 H+ + Glycerol-3-phosphate + Myristic acid  (cytosol)
   Genes: AIQ72890.1

61. Glycerophosphodiester phosphodiesterase (Glycerophosphoserine), EC 3.1.4.46
   Glycerophosphoserine + H2O <-> L-Serine + H+ + Glycerol-3-phosphate  (cytosol)
   Genes: AIQ72712.1 or AIQ73591.1 or AIQ74465.1

62. isohexadecanoyl-CDPdiacylglycerol-serine O-phosphatidyltransferase, EC 2.7.8.8
   CDP-1,2-diisohexadecanoylglycerol + L-Serine -> Diisohexadecanoylphosphatidylserine + CMP + 2 H+  (cytosol)
   Genes: AIQ73361.1 or AIQ76735.1

63. isohexadecanoyl-phosphatidylserine decarboxylase, EC 4.1.1.65
   2 H+ + Diisohexadecanoylphosphatidylserine -> Diisohexadecanoylphosphatidylethanolamine + CO2  (cytosol)
   Genes: AIQ76332.1

64. isotetradecanoyl-CDPdiacylglycerol-serine O-phosphatidyltransferase, EC 2.7.8.8
   CDP-1,2-diisotetradecanoylglycerol + L-Serine -> Diisotetradecanoylphosphatidylserine + CMP + 2 H+  (cytosol)
   Genes: AIQ73361.1 or AIQ76735.1

65. isotetradecanoyl-phosphatidylserine decarboxylase, EC 4.1.1.65
   2 H+ + Diisotetradecanoylphosphatidylserine -> Diisotetradecanoylphosphatidylethanolamine + CO2  (cytosol)
   Genes: AIQ76332.1

66. Phosphatidylserine syntase (n-C14:0), EC 2.7.8.8
   CDP-1,2-ditetradecanoylglycerol + L-Serine -> phosphatidylserine ditetradecanoyl + CMP + 2 H+  (cytosol)
   Genes: AIQ73361.1 or AIQ76735.1

67. Phosphatidylserine decarboxylase (n-C14:0), EC 4.1.1.65
   2 H+ + phosphatidylserine ditetradecanoyl -> phosphatidylethanolamine ditetradecanoyl + CO2  (cytosol)
   Genes: AIQ76332.1

68. Phosphatidylserine syntase (n-C16:1), EC 2.7.8.8
   CDP-1,2-dihexadec-9-enoylglycerol + L-Serine -> phosphatidylserine dihexadec-9-enoyl + CMP + 2 H+  (cytosol)
   Genes: AIQ73361.1 or AIQ76735.1

69. Phosphatidylserine decarboxylase (n-C16:1), EC 4.1.1.65
   2 H+ + phosphatidylserine dihexadec-9-enoyl -> phosphatidylethanolamine dihexadec-9enoyl + CO2  (cytosol)
   Genes: AIQ76332.1

70. anteisopentadecanoyl-CDPdiacylglycerol-serine O-phosphatidyltransferase, EC 2.7.8.8
   CDP-1,2-dianteisopentadecanoylglycerol + L-Serine -> Dianteisopentadecanoylphosphatidylserine + CMP + 2 H+  (cytosol)
   Genes: AIQ73361.1 or AIQ76735.1

71. anteisopentadecanoyl-phosphatidylserine decarboxylase, EC 4.1.1.65
   2 H+ + Dianteisopentadecanoylphosphatidylserine -> Dianteisopentadecanoylphosphatidylethanolamine + CO2  (cytosol)
   Genes: AIQ76332.1

72. anteisoheptadecanoyl-CDPdiacylglycerol-serine O-phosphatidyltransferase, EC 2.7.8.8
   CDP-1,2-dianteisoheptadecanoylglycerol + L-Serine -> Dianteisoheptadecanoylphosphatidylserine + CMP + 2 H+  (cytosol)
   Genes: AIQ73361.1 or AIQ76735.1

73. anteisoheptadecanoyl-phosphatidylserine decarboxylase, EC 4.1.1.65
   2 H+ + Dianteisoheptadecanoylphosphatidylserine -> Dianteisoheptadecanoylphosphatidylethanolamine + CO2  (cytosol)
   Genes: AIQ76332.1

74. Phosphatidylserine syntase (n-C18:0), EC 2.7.8.8
   L-Serine + CDP-1,2-dioctadecanoylglycerol -> CMP + 2 H+ + phosphatidylserine dioctadecanoyl  (cytosol)
   Genes: AIQ73361.1 or AIQ76735.1

75. Phosphatidylserine decarboxylase (n-C18:0), EC 4.1.1.65
   phosphatidylserine dioctadecanoyl + 2 H+ -> phosphatidylethanolamine dioctadecanoyl + CO2  (cytosol)
   Genes: AIQ76332.1

76. Phosphatidylserine syntase (n-C12:0), EC 2.7.8.8
   L-Serine + CDP-1,2-didodecanoylglycerol -> CMP + 2 H+ + phosphatidylserine didodecanoyl  (cytosol)
   Genes: AIQ73361.1 or AIQ76735.1

77. Phosphatidylserine decarboxylase (n-C12:0), EC 4.1.1.65
   phosphatidylserine didodecanoyl + 2 H+ -> phosphatidylethanolamine didodecanoyl + CO2  (cytosol)
   Genes: AIQ76332.1

78. isopentadecanoyl-CDPdiacylglycerol-serine O-phosphatidyltransferase, EC 2.7.8.8
   L-Serine + CDP-1,2-diisopentadecanoylglycerol -> CMP + 2 H+ + Diisopentadecanoylphosphatidylserine  (cytosol)
   Genes: AIQ73361.1 or AIQ76735.1

79. isopentadecanoyl-phosphatidylserine decarboxylase, EC 4.1.1.65
   Diisopentadecanoylphosphatidylserine + 2 H+ -> Diisopentadecanoylphosphatidylethanolamine + CO2  (cytosol)
   Genes: AIQ76332.1

80. isoheptadecanoyl-CDPdiacylglycerol-serine O-phosphatidyltransferase, EC 2.7.8.8
   CDP-1,2-diisoheptadecanoylglycerol + L-Serine -> Diisoheptadecanoylphosphatidylserine + CMP + 2 H+  (cytosol)
   Genes: AIQ73361.1 or AIQ76735.1

81. isoheptadecanoyl-phosphatidylserine decarboxylase, EC 4.1.1.65
   2 H+ + Diisoheptadecanoylphosphatidylserine -> Diisoheptadecanoylphosphatidylethanolamine + CO2  (cytosol)
   Genes: AIQ76332.1

82. Phosphatidylserine syntase (n-C18:1), EC 2.7.8.8
   L-Serine + CDP-1,2-dioctadec-11-enoylglycerol -> phosphatidylserine dioctadec-11-enoyl + CMP + 2 H+  (cytosol)
   Genes: AIQ73361.1 or AIQ76735.1

83. Phosphatidylserine decarboxylase (n-C18:1), EC 4.1.1.65
   2 H+ + phosphatidylserine dioctadec-11-enoyl -> phosphatidylethanolamine dioctadec-11-enoyl + CO2  (cytosol)
   Genes: AIQ76332.1

84. Phosphatidylserine syntase (n-C14:1), EC 2.7.8.8
   L-Serine + CDP-1,2-ditetradec-7-enoylglycerol -> CMP + 2 H+ + phosphatidylserine ditetradec-7-enoyl  (cytosol)
   Genes: AIQ73361.1 or AIQ76735.1

85. Phosphatidylserine decarboxylase (n-C14:1), EC 4.1.1.65
   phosphatidylserine ditetradec-7-enoyl + 2 H+ -> phosphatidylethanolamine ditetradec-7-enoyl + CO2  (cytosol)
   Genes: AIQ76332.1

86. Phosphatidylserine syntase (n-C16:0), EC 2.7.8.8
   L-Serine + CDP-1,2-dihexadecanoylglycerol -> CMP + 2 H+ + phosphatidylserine dihexadecanoyl  (cytosol)
   Genes: AIQ73361.1 or AIQ76735.1

87. Phosphatidylserine decarboxylase (n-C16:0), EC 4.1.1.65
   phosphatidylserine dihexadecanoyl + 2 H+ -> phosphatidylethanolamine dihexadecanoyl + CO2  (cytosol)
   Genes: AIQ76332.1

88. anteisoheptadecanoyl-CDPdiacylglycerol:sn-glycerol-3-phosphate 3-phosphatidyltransferase, EC 2.7.8.5
   Glycerol-3-phosphate + CDP-1,2-dianteisoheptadecanoylglycerol <-> Dianteisoheptadecanoylphosphatidylglycerophosphate + CMP  (cytosol)
   Genes: AIQ75013.1

89. Phosphatidylglycerol synthase (n-C14:0), EC 2.7.8.5
   Glycerol-3-phosphate + CDP-1,2-ditetradecanoylglycerol <-> Phosphatidylglycerophosphate ditetradecanoyl + CMP  (cytosol)
   Genes: AIQ75013.1

90. isoheptadecanoyl-CDPdiacylglycerol:sn-glycerol-3-phosphate 3-phosphatidyltransferase, EC 2.7.8.5
   Glycerol-3-phosphate + CDP-1,2-diisoheptadecanoylglycerol <-> Diisoheptadecanoylphosphatidylglycerophosphate + CMP  (cytosol)
   Genes: AIQ75013.1

91. glycerol-3-phosphate acyltransferase (C16:0), EC 2.3.1.15
   Palmitoyl-ACP + 2 H+ + Glycerol-3-phosphate -> ACP + 1-hexadecanoyl-sn-glycerol 3-phosphate  (cytosol)
   Genes: AIQ74170.1

92. Lysophospholipase L1 (2-acylglycerophosphotidate, n-C16:1) (periplasm), EC 3.1.1.5
   1-hexadec-9-enoyl-sn-glycerol 3-phosphate + H2O <-> 2 H+ + Glycerol-3-phosphate + hexadecenoate  (cytosol)
   Genes: AIQ72890.1

93. isotetradecanoyl-CDPdiacylglycerol:sn-glycerol-3-phosphate 3-phosphatidyltransferase, EC 2.7.8.5
   Glycerol-3-phosphate + CDP-1,2-diisotetradecanoylglycerol <-> Diisotetradecanoylphosphatidylglycerophosphate + CMP  (cytosol)
   Genes: AIQ75013.1

94. Lysophospholipase L1 (2-acylglycerophosphotidate, n-C14:0) (periplasm), EC 3.1.1.5
   H2O + 1-tetradecanoyl-sn-glycerol 3-phosphate <-> H+ + Glycerol-3-phosphate + Myristic acid  (cytosol)
   Genes: AIQ72890.1

95. Phosphatidylglycerol synthase (n-C12:0), EC 2.7.8.5
   Glycerol-3-phosphate + CDP-1,2-didodecanoylglycerol <-> Phosphatidylglycerophosphate didodecanoyl + CMP  (cytosol)
   Genes: AIQ75013.1

96. Phosphatidylglycerol synthase (n-C16:1), EC 2.7.8.5
   Glycerol-3-phosphate + CDP-1,2-dihexadec-9-enoylglycerol <-> Phosphatidylglycerophosphate dihexadec-9-enoyl + CMP  (cytosol)
   Genes: AIQ75013.1

97. Lysophospholipase L2 (2-acylglycerophosphoethanolamine, n-C14:0), EC 3.1.1.5
   2-Acyl-sn-glycero-3-phosphoethanolamine tetradecanoyl + H2O <-> Myristic acid + H+ + Glycerophosphoethanolamine  (cytosol)
   Genes: AIQ72890.1

98. Lysophospholipase L2 (2-acylglycerophosphoethanolamine, n-C18:1), EC 3.1.1.5
   2-Acyl-sn-glycero-3-phosphoethanolamine octadec-11-enoyl + H2O <-> H+ + Glycerophosphoethanolamine + octadecenoate  (cytosol)
   Genes: AIQ72890.1

99. Lysophospholipase L2 (2-acylglycerophosphoethanolamine, n-C18:0), EC 3.1.1.5
   2-Acyl-sn-glycero-3-phosphoethanolamine (n-C18:0) + H2O <-> H+ + Glycerophosphoethanolamine + ocdca  (cytosol)
   Genes: AIQ72890.1

100. Lysophospholipase L1 (2-acylglycerophosphoethanolamine, n-C14:0) (periplasm), EC 3.1.1.5
   1-Acyl-sn-glycero-3-phosphoethanolamine tetradecanoyl + H2O <-> H+ + Glycerophosphoethanolamine + Myristic acid  (cytosol)
   Genes: AIQ72890.1

101. Lysophospholipase L1 (2-acylglycerophosphoethanolamine, n-C12:0) (periplasm), EC 3.1.1.5
   1-Acyl-sn-glycero-3-phosphoethanolamine dodecanoyl + H2O <-> H+ + Glycerophosphoethanolamine + ddca  (cytosol)
   Genes: AIQ72890.1

102. Lysophospholipase L1 (2-acylglycerophosphoethanolamine, n-C16:0) (periplasm), EC 3.1.1.5
   1-Acyl-sn-glycero-3-phosphoethanolamine hexadecanoyl + H2O <-> H+ + Palmitate + Glycerophosphoethanolamine  (cytosol)
   Genes: AIQ72890.1

103. Lysophospholipase L1 (2-acylglycerophosphoglycerol, n-C16:0) (periplasm), EC 3.1.1.5
   1-Acyl-sn-glycero-3-phosphoglycerol hexadecanoyl + H2O <-> H+ + Palmitate + Glycerophosphoglycerol  (cytosol)
   Genes: AIQ72890.1

104. Lysophospholipase L2 (2-acylglycerophosphoglycerol, n-C16:0), EC 3.1.1.5
   2-Acyl-sn-glycero-3-phosphoglycerol hexadecanoyl + H2O <-> H+ + Palmitate + Glycerophosphoglycerol  (cytosol)
   Genes: AIQ72890.1

105. Glycerophosphodiester phosphodiesterase (Glycerophosphoglycerol), EC 3.1.4.46
   Glycerophosphoglycerol + H2O -> Glycerol + H+ + Glycerol-3-phosphate  (cytosol)
   Genes: AIQ72712.1 or AIQ73591.1 or AIQ74465.1

106. Lysophospholipase L1 (2-acylglycerophosphoglycerol, n-C16:1) (periplasm), EC 3.1.1.5
   1-Acyl-sn-glycero-3-phosphoglycerol hexadec-9-enoyl + H2O <-> H+ + Glycerophosphoglycerol + hexadecenoate  (cytosol)
   Genes: AIQ72890.1

107. Lysophospholipase L2 (2-acylglycerophosphoglycerol, n-C12:0), EC 3.1.1.5
   2-Acyl-sn-glycero-3-phosphoglycerol dodecanoyl + H2O <-> H+ + ddca + Glycerophosphoglycerol  (cytosol)
   Genes: AIQ72890.1

108. Lysophospholipase L1 (2-acylglycerophosphoglycerol, n-C12:0) (periplasm), EC 3.1.1.5
   1-Acyl-sn-glycero-3-phosphoglycerol dodecanoyl + H2O <-> H+ + ddca + Glycerophosphoglycerol  (cytosol)
   Genes: AIQ72890.1

109. Lysophospholipase L1 (2-acylglycerophosphoglycerol, n-C18:0) (periplasm), EC 3.1.1.5
   1-Acyl-sn-glycero-3-phosphoglycerol octadecanoyl + H2O <-> H+ + ocdca + Glycerophosphoglycerol  (cytosol)
   Genes: AIQ72890.1

110. Lysophospholipase L2 (2-acylglycerophosphoglycerol, n-C18:0), EC 3.1.1.5
   2-Acyl-sn-glycero-3-phosphoglycerol octadecanoyl + H2O <-> H+ + ocdca + Glycerophosphoglycerol  (cytosol)
   Genes: AIQ72890.1

111. Lysophospholipase L1 (2-acylglycerophosphoglycerol, n-C14:1) (periplasm), EC 3.1.1.5
   1-Acyl-sn-glycero-3-phosphoglycerol tetradec-7-enoyl + H2O <-> H+ + Glycerophosphoglycerol + tetradecenoate  (cytosol)
   Genes: AIQ72890.1

112. Lysophospholipase L2 (2-acylglycerophosphoglycerol, n-C14:0), EC 3.1.1.5
   2-Acyl-sn-glycero-3-phosphoglycerol tetradecanoyl + H2O <-> H+ + Glycerophosphoglycerol + Myristic acid  (cytosol)
   Genes: AIQ72890.1

113. Lysophospholipase L2 (2-acylglycerophosphoglycerol, n-C18:1), EC 3.1.1.5
   2-Acyl-sn-glycero-3-phosphoglycerol octadec-11-enoyl + H2O <-> H+ + Glycerophosphoglycerol + octadecenoate  (cytosol)
   Genes: AIQ72890.1

114. Lysophospholipase L1 (2-acylglycerophosphoglycerol, n-C14:0) (periplasm), EC 3.1.1.5
   1-Acyl-sn-glycero-3-phosphoglycerol tetradecanoyl + H2O <-> H+ + Glycerophosphoglycerol + Myristic acid  (cytosol)
   Genes: AIQ72890.1

115. Lysophospholipase L1 (2-acylglycerophosphoglycerol, n-C18:1) (periplasm), EC 3.1.1.5
   1-Acyl-sn-glycero-3-phosphoglycerol octadec-11-enoyl + H2O <-> H+ + Glycerophosphoglycerol + octadecenoate  (cytosol)
   Genes: AIQ72890.1

116. Lysophospholipase L2 (2-acylglycerophosphoglycerol, n-C16:1), EC 3.1.1.5
   2-Acyl-sn-glycero-3-phosphoglycerol hexadec-9-enoyl + H2O <-> H+ + Glycerophosphoglycerol + hexadecenoate  (cytosol)
   Genes: AIQ72890.1

117. fatty-acid--CoA ligase (hexadecenoate), peroxisomal
   ATP + CoA + hexadecenoate -> Hexadecenoyl-CoA + PPi + AMP  (cytosol)
   Genes: AIQ75858.1 or AIQ72855.1 or AIQ73837.1

118. Lysophospholipase L2 (2-acylglycerophosphoethanolamine, n-C16:1), EC 3.1.1.5
   2-Acyl-sn-glycero-3-phosphoethanolamine hexadec-9-enoyl + H2O <-> H+ + Glycerophosphoethanolamine + hexadecenoate  (cytosol)
   Genes: AIQ72890.1

119. Lysophospholipase L1 (2-acylglycerophosphoethanolamine, n-C14:1) (periplasm), EC 3.1.1.5
   1-Acyl-sn-glycero-3-phosphoethanolamine tetradec-7-enoyl + H2O <-> H+ + Glycerophosphoethanolamine + tetradecenoate  (cytosol)
   Genes: AIQ72890.1

120. fatty-acid--CoA ligase (octadecenoate)
   ATP + CoA + octadecenoate -> Octadecenoyl-CoA + PPi + AMP  (cytosol)
   Genes: AIQ75858.1 or AIQ72855.1 or AIQ73837.1

121. anteisopentadecanoyl-UDP-glucosyltransferase (monoglucosyl)
   1,2-Dianteisopentadecanoyl-sn-glycerol + UDP-glucose <-> UDP + Monoglucosyl-1,2 dianteisopentadecanoylglycerol  (cytosol)
   Genes: AIQ75762.1 or AIQ72642.1 or AIQ72896.1

122. anteisopentadecanoyl-UDP-glucosyltransferase (diglucosyl)
   UDP-glucose + Monoglucosyl-1,2 dianteisopentadecanoylglycerol <-> Diglucosyl-1,2 dianteisopentadecanoylglycerol + UDP  (cytosol)
   Genes: AIQ75762.1 or AIQ72642.1 or AIQ72896.1

123. succinate dehyrdogenase
   FADH2 + Ubiquinone-8 -> FAD + H+ + Ubiquinol-8  (cytosol)
   Genes: AIQ76349.1

124. 1-tetradecanoyl-sn-glycerol 3-phosphate O-acyltransferase (n-C14:0), EC 2.3.1.51
   Myristoyl-ACP + 1-tetradecanoyl-sn-glycerol 3-phosphate + H+ -> ACP + 1,2-ditetradecanoyl-sn-glycerol 3-phosphate  (cytosol)
   Genes: AIQ75492.1

125. CDP-diacylglycerol synthetase (n-C14:0), EC 2.7.7.41
   CTP + 1,2-ditetradecanoyl-sn-glycerol 3-phosphate -> PPi + H+ + CDP-1,2-ditetradecanoylglycerol  (cytosol)
   Genes: AIQ77102.1 or AIQ75049.1

126. Lactose galactohydrolase, EC 3.2.1.108, 3.2.1.23
   LACT + H2O <-> D-Glucose + Galactose  (cytosol)
   Genes: AIQ76618.1 or AIQ72553.1 or AIQ74402.1 or AIQ74895.1 or AIQ72555.1 or AIQ73410.1 or AIQ73147.1 or AIQ74548.1 or AIQ74913.1 or AIQ73223.1 or AIQ73168.1 or AIQ72975.1 or AIQ73222.1 or AIQ73722.1 or AIQ74512.1 or AIQ74985.1

127. Maltodextrin glucosidase (maltopentaose)
   Maltopentaose + H2O <-> Maltotetraose + D-Glucose  (cytosol)
   Genes: AIQ73744.1

128. Maltodextrin glucosidase (maltohexaose)
   Maltohexaose + H2O <-> D-Glucose + Maltopentaose  (cytosol)
   Genes: AIQ73744.1

129. Maltodextrin glucosidase (maltotetraose)
   H2O + Maltotetraose <-> D-Glucose + Amylotriose  (cytosol)
   Genes: AIQ72719.1 or AIQ73320.1 or AIQ76238.1

130. D-glucose aldose-ketose-isomerase, EC 5.3.1.5
   D-Glucose <-> D-Fructose  (cytosol)
   Genes: AIQ76556.1

131. ATP:D-fructose 6-phosphotransferase, EC 2.7.1.1, 2.7.1.4
   D-Fructose + ATP -> ADP + H+ + D-fructose-6-phosphate  (cytosol)
   Genes: AIQ73277.1 or AIQ73056.1

132. D-mannose-6-phosphate aldose-ketose-isomerase, EC 5.3.1.8
   D-mannose-6-phosphate <-> D-fructose-6-phosphate  (cytosol)
   Genes: AIQ72891.1

133. D-glucose-6-phosphate aldose-ketose-isomerase, EC 5.3.1.9
   D-glucose-6-phosphate <-> D-fructose-6-phosphate  (cytosol)
   Genes: AIQ72825.1

134. Maltodextrin glucosidase (maltoheptaose)
   Maltoheptaose + H2O <-> D-Glucose + Maltohexaose  (cytosol)
   Genes: AIQ72719.1 or AIQ73320.1 or AIQ76238.1

135. Maltodextrin phosphorylase (maltohexaose)
   Phosphate + Maltohexaose <-> Glucose-1-phosphate + Maltopentaose  (cytosol)
   Genes: AIQ72513.1 or AIQ72314.1

136. Maltodextrin phosphorylase (maltopentaose)
   Phosphate + Maltopentaose <-> Glucose-1-phosphate + Maltotetraose  (cytosol)
   Genes: AIQ72513.1 or AIQ72314.1

137. 1,4-alpha-glucan-branching enzyme
   Phosphate + Glycogen <-> Glucose-1-phosphate + glycogen(n-1)  (cytosol)
   Genes: AIQ72513.1 or AIQ72314.1

138. glycogen synthase (ADPGlc), EC 2.4.1.21
   glycogen(n-1) + ADPglucose <-> Glycogen + ADP  (cytosol)
   Genes: AIQ74756.1

139. Methyltransferase, EC 2.1.1.-
   S-Adenosyl-L-methionine + Tetrahydropteroyltri-L-glutamate -> S-Adenosyl-homocysteine + 5-Methyltetrahydropteroyltri-L-glutamate + H+  (cytosol)
   Genes: AIQ75710.1

140. diacylglycerol kinase (n-C14:1), EC 2.7.1.107
   1,2-Diacyl-sn-glycerol ditetradec-7-enoyl + ATP -> 1,2-ditetradec-7-enoyl-sn-glycerol 3-phosphate + ADP  (cytosol)
   Genes: AIQ75991.1

141. CDP-diacylglycerol synthetase (n-C14:1), EC 2.7.7.41
   CTP + 1,2-ditetradec-7-enoyl-sn-glycerol 3-phosphate -> CDP-1,2-ditetradec-7-enoylglycerol + PPi + H+  (cytosol)
   Genes: AIQ77102.1 or AIQ75049.1

142. anteisoheptadecanoyl-Diacylglycerol kinase, EC 2.7.1.107
   1,2-Dianteisoheptadecanoyl-sn-glycerol + ATP <-> 1,2-dianteisoheptadecanoyl-sn-glycerol 3-phosphate + ADP  (cytosol)
   Genes: AIQ75991.1

143. anteisoheptadecanoyl-phosphatidate cytidylyltransferase, EC 2.7.7.41
   CTP + 1,2-dianteisoheptadecanoyl-sn-glycerol 3-phosphate -> PPi + H+ + CDP-1,2-dianteisoheptadecanoylglycerol  (cytosol)
   Genes: AIQ77102.1 or AIQ75049.1

144. 13-methyl-3-oxo-tetra-decanoyl-ACP:NADP+ oxidoreductase, EC 1.1.1.0
   13-methyl-3-oxo-tetra-decanoyl-ACP + NADPH + H+ <-> 13-methyl-3-hydroxy-tetra-decanoyl-ACP + NADP  (cytosol)
   Genes: AIQ74946.1

145. 13-methyl-3-hydroxy-tetra-decanoyl-ACP hydro-lyase, EC 4.2.1.0
   13-methyl-3-hydroxy-tetra-decanoyl-ACP <-> 13-methyl-trans-tetra-dec-2-enoyl-ACP + H2O  (cytosol)
   Genes: AIQ75270.1 or AIQ76869.1

146. anteisoheptadecanoyl-UDP-glucosyltransferase (monoglucosyl)
   UDP-glucose + 1,2-Dianteisoheptadecanoyl-sn-glycerol <-> Monoglucosyl-1,2 dianteisoheptadecanoylglycerol + UDP  (cytosol)
   Genes: AIQ75762.1 or AIQ72642.1 or AIQ72896.1

147. anteisoheptadecanoyl-UDP-glucosyltransferase (diglucosyl)
   UDP-glucose + Monoglucosyl-1,2 dianteisoheptadecanoylglycerol <-> Diglucosyl-1,2 dianteisoheptadecanoylglycerol + UDP  (cytosol)
   Genes: AIQ75762.1 or AIQ72642.1 or AIQ72896.1

148. (S)-Malate:oxygen oxidoreductase, EC 1.1.3.3
   O2 + L-Malate -> H2O2 + Oxaloacetate  (cytosol)
   Genes: AIQ74299.1

149. 8-methyl-3-oxo-nonanoyl-ACP:NADP+ oxidoreductase, EC 1.1.1.0
   8-methyl-3-oxo-nonanoyl-ACP + NADPH + H+ <-> 8-methyl-3-hydroxy-nonanoyl-ACP + NADP  (cytosol)
   Genes: AIQ74946.1

150. NAD kinase (dTTP), EC 2.7.1.23
   TTP + NAD -> dTDP + NADP + H+  (cytosol)
   Genes: AIQ76402.1

151. palmitoyl-lipoteichoic acid synthesis (n=24), linked, N-acetylglucosamine substituted, EC 2.7.8.-
   Palmitoyllipoteichoic acid (n=24), linked, unsubstituted + 24 UDP-N-acetylglucosamine <-> Palmitoyllipoteichoic acid (n=24), linked, N-acetyl-D-glucosamine + 24 UDP  (cytosol)
   Genes: AIQ72590.1 or AIQ76864.1